One subsystem of Rhodosporidium toruloides-GEM_v1.3.0 (SysBioChalmers/MESBcourse), a genome-scale metabolic model of Rhodotorula toruloides NP11: 6 reactions and 2 genes.
The model file names no subsystems; reactions are grouped by the subsystem or pathway that their identifiers have in BiGG, VMH, KEGG or MetaCyc, so a group may be only a fragment of its pathway.

- 0.000139406 prot_M7WWF5 + 2 glutathione + dehydroascorbate → glutathione disulfide + ascorbate in the cytoplasm. glutathione:dehydroascorbate oxidoreductase (EC 1.8.5.1, 2.5.1.18), encoded by RHTO_00710. Included by getModelFromHomology
- 0.000139406 prot_M7WWF5 + glutathione disulfide + ascorbate → 2 glutathione + dehydroascorbate in the cytoplasm. glutathione:dehydroascorbate oxidoreductase (reversible) (EC 1.8.5.1, 2.5.1.18), encoded by RHTO_00710. Included by getModelFromHomology
- 0.000139406 prot_M7WWF5 [cytoplasm] + 2 glutathione [peroxisome] + dehydroascorbate [peroxisome] → glutathione disulfide [peroxisome] + ascorbate [peroxisome]. Glutathione S-transferase omega-like 2 (EC 2.5.1.18) (Extracellular mutant protein 4) (Glutathione-dependent dehydroascorbate reductase) (EC 1.8.5.1), encoded by RHTO_00710. Included by getModelFromHomology
- 0.000139406 prot_M7WWF5 [cytoplasm] + glutathione disulfide [peroxisome] + ascorbate [peroxisome] → 2 glutathione [peroxisome] + dehydroascorbate [peroxisome]. Glutathione S-transferase omega-like 2 (EC 2.5.1.18) (Extracellular mutant protein 4) (Glutathione-dependent dehydroascorbate reductase) (EC 1.8.5.1) (reversible), encoded by RHTO_00710. Included by getModelFromHomology
- 2 H2O + NAD + D-Glucuronolactone → 3 H+ + NADH + D-Glucarate in the cytoplasm. D-Glucuronolactone:NAD+ oxidoreductase (EC 1.2.1.3), encoded by RHTO0S_21e01882g. Included by getModelFromHomology
- 3 H+ + NADH + D-Glucarate → 2 H2O + NAD + D-Glucuronolactone in the cytoplasm. D-Glucuronolactone:NAD+ oxidoreductase (reversible) (EC 1.2.1.3), encoded by RHTO0S_21e01882g. Included by getModelFromHomology

Genes: RHTO_00710, RHTO0S_21e01882g

Subsystem: Ascorbate and aldarate metabolism